SRR9220658.asm1 (Gibbons-Lab/2021_microbiome_course_data): Glyoxylate Metabolism
Organism: an organism or community that the file does not name
6 reactions and 11 genes.
The model file names no subsystems; reactions are grouped by the subsystem or pathway that their identifiers have in BiGG, VMH, KEGG or MetaCyc, so a group may be only a fragment of its pathway.

1. 4HGLSD, EC 1.2.1.88
   L 4 Hydroxyglutamate semialdehyde + H2O + NAD+ ⇌ L erythro 4 Hydroxyglutamate + 2 H+ + NADH  (cytosol)
   Genes: k141_161_62
   Rhea 31243, 31244; KEGG R05051; MetaNetX MNXR95015

2. Dehydroglycine Hydratase (DHGLYH)
   Dehydroglycine + H2O + H+ → Glyoxylate + Ammonium  (cytosol)
   Genes: none (spontaneous)

3. Glyoxalate carboligase (GLXCL), EC 4.1.1.47
   2 Glyoxylate + H+ → 2-Hydroxy-3-oxopropanoate + CO2  (cytosol)
   Genes: k141_146_116 or k141_195_5
   Rhea 10136, 10137; KEGG R00013; MetaNetX MNXR100303

4. Glycolate dehydrogenase (NAD) (GLYCLTDx), EC 1.1.1.26, 1.1.1.29, 1.1.1.79
   Glyoxylate + H+ + NADH → Glycolate + NAD+  (cytosol)
   Genes: k141_123_110 or k141_161_52 or k141_39_8 or (k141_137_33 and k141_137_34) or (k141_137_32 and k141_137_33 and k141_137_34)
   Rhea 18229, 18230; KEGG R00717; MetaNetX MNXR100331

5. Glycolate dehydrogenase (NADP) (GLYCLTDy), EC 1.1.1.79
   Glyoxylate + H+ + NADPH → Glycolate + NADP+  (cytosol)
   Genes: k141_161_52 or k141_39_8
   Rhea 10992, 10993; KEGG R00465; MetaNetX MNXR100332

6. Glycerate kinase (GLYCK), EC 2.7.1.31
   ATP + (R)-Glycerate → 3-Phospho-D-glycerate + ADP + H+  (cytosol)
   Genes: k141_116_3 or k141_123_109
   Rhea 23516, 23517; KEGG R01514; MetaNetX MNXR100328

Genes: k141_161_62, k141_146_116, k141_195_5, k141_116_3, k141_123_109, k141_123_110, k141_161_52, k141_39_8, k141_137_33, k141_137_34, k141_137_32